One subsystem of AGORA2 Escherichia coli str K 12 substr DH10B, a genome-scale metabolic model of Escherichia coli str K 12 substr DH10B, version 2.01: 1142 reactions (part 2 of 6).

- 2-Oxoglutarate [extracellular space] ⇌ 2-Oxoglutarate [periplasm]. 2-Oxoglutarate diffusion extracellular to periplasm, no gene assigned.
- 2-Oxoglutarate [periplasm] + H+ [periplasm] ⇌ 2-Oxoglutarate [cytosol] + H+ [cytosol]. 2-oxoglutarate reversible transport via symport, periplasmatic, no gene assigned.
- L-alanyl-L-aspartate [extracellular space] ⇌ L-alanyl-L-aspartate [periplasm]. L-alanyl-L-aspartate diffusion extracellular to periplasm, no gene assigned.
- L-alanyl-L-aspartate [periplasm] + ATP [cytosol] + H2O [cytosol] → ADP [cytosol] + L-alanyl-L-aspartate [cytosol] + H+ [cytosol] + phosphate [cytosol]. L-alanyl-L-aspartate transport via ABC system, periplasmatic, no gene assigned.
- L-alanyl-L-glutamine [extracellular space] ⇌ L-alanyl-L-glutamine [periplasm]. L-alanyl-L-glutamine diffusion extracellular to periplasm, no gene assigned.
- L-alanyl-L-glutamine [periplasm] + ATP [cytosol] + H2O [cytosol] → ADP [cytosol] + L-alanyl-L-glutamine [cytosol] + H+ [cytosol] + phosphate [cytosol]. L-alanyl-L-glutamine transport via ABC system, periplasmatic, no gene assigned.
- L-alanyl-L-glutamate [extracellular space] ⇌ L-alanyl-L-glutamate [periplasm]. L-alanyl-L-glutamate diffusion extracellular to periplasm, no gene assigned.
- L-alanyl-L-glutamate [periplasm] + ATP [cytosol] + H2O [cytosol] → ADP [cytosol] + L-alanyl-L-glutamate [cytosol] + H+ [cytosol] + phosphate [cytosol]. L-alanyl-L-glutamate transport via ABC system, periplasmatic, no gene assigned.
- L-alanylglycine [extracellular space] ⇌ L-alanylglycine [periplasm]. L-alanylglycine diffusion extracellular to periplasm, no gene assigned.
- L-alanylglycine [periplasm] + ATP [cytosol] + H2O [cytosol] → ADP [cytosol] + L-alanylglycine [cytosol] + H+ [cytosol] + phosphate [cytosol]. L-alanylglycine transport via ABC system, periplasmatic, no gene assigned.
- L-alanyl-L-histidine [extracellular space] ⇌ L-alanyl-L-histidine [periplasm]. L-alanyl-L-histidine diffusion extracellular to periplasm, no gene assigned.
- L-alanyl-L-histidine [periplasm] + ATP [cytosol] + H2O [cytosol] → ADP [cytosol] + L-alanyl-L-histidine [cytosol] + H+ [cytosol] + phosphate [cytosol]. L-alanyl-L-histidine transport via ABC system, periplasmatic, no gene assigned.
- L-alanyl-L-leucine [extracellular space] ⇌ L-alanyl-L-leucine [periplasm]. L-alanyl-L-leucine diffusion extracellular to periplasm, no gene assigned.
- L-alanyl-L-leucine [periplasm] + ATP [cytosol] + H2O [cytosol] → ADP [cytosol] + L-alanyl-L-leucine [cytosol] + H+ [cytosol] + phosphate [cytosol]. L-alanyl-L-leucine transport via ABC system, periplasmatic, no gene assigned.
- L-alanyl-L-threonine [extracellular space] ⇌ L-alanyl-L-threonine [periplasm]. L-alanyl-L-threonine diffusion extracellular to periplasm, no gene assigned.
- L-alanyl-L-threonine [periplasm] + ATP [cytosol] + H2O [cytosol] → ADP [cytosol] + L-alanyl-L-threonine [cytosol] + H+ [cytosol] + phosphate [cytosol]. L-alanyl-L-threonine transport via ABC system, periplasmatic, no gene assigned.
- D-alanine [extracellular space] ⇌ D-alanine [periplasm]. D-alanine diffusion extracellular to periplasm, no gene assigned.
- D-alanine [periplasm] + H+ [periplasm] ⇌ D-alanine [cytosol] + H+ [cytosol]. D-Alanine Transport via Proton Symport, periplasmatic, no gene assigned.
- L-alanine [extracellular space] ⇌ L-alanine [periplasm]. L-alanine diffusion extracellular to periplasm, no gene assigned.
- L-alanine [periplasm] ⇌ L-alanine [cytosol]. Transport of Alanine via Pat4, periplasmatic, no gene assigned.
- L-alanine [periplasm] + H+ [periplasm] → L-alanine [cytosol] + H+ [cytosol]. L-alanine transport in via proton symport, periplasmatic, no gene assigned.
- Allantoin [extracellular space] ⇌ Allantoin [periplasm]. Allantoin diffusion extracellular to periplasm, no gene assigned.
- Allantoin [periplasm] + H+ [periplasm] ⇌ Allantoin [cytosol] + H+ [cytosol]. Allatoin transport in via proton symport, periplasmatic, no gene assigned.
- 4-Hydroxyalprazolam Glucuronide [extracellular space] ⇌ 4-Hydroxyalprazolam Glucuronide [periplasm]. 4-Hydroxyalprazolam Glucuronide diffusion extracellular to periplasm, no gene assigned.
- 4-Hydroxyalprazolam Glucuronide [periplasm] + H+ [periplasm] → 4-Hydroxyalprazolam Glucuronide [cytosol] + H+ [cytosol]. Glucuronate transport in via proton symport 4-Hydroxyalprazolam Glucuronide, periplasmatic, no gene assigned.
- 4-Hydroxyalprazolam [cytosol] → 4-Hydroxyalprazolam [periplasm]. beta-glucuronidase reaction product export 4-Hydroxyalprazolam, periplasmatic, no gene assigned.
- 4-Hydroxyalprazolam [extracellular space] ⇌ 4-Hydroxyalprazolam [periplasm]. 4-Hydroxyalprazolam diffusion extracellular to periplasm, no gene assigned.
- Alpha-Hydroxyalprazolam Glucuronide [extracellular space] ⇌ Alpha-Hydroxyalprazolam Glucuronide [periplasm]. Alpha-Hydroxyalprazolam Glucuronide diffusion extracellular to periplasm, no gene assigned.
- Alpha-Hydroxyalprazolam Glucuronide [periplasm] + H+ [periplasm] → Alpha-Hydroxyalprazolam Glucuronide [cytosol] + H+ [cytosol]. Glucuronate transport in via proton symport Alpha-Hydroxyalprazolam Glucuronide, periplasmatic, no gene assigned.
- Alpha-Hydroxyalprazolam [cytosol] → Alpha-Hydroxyalprazolam [periplasm]. beta-glucuronidase reaction product export Alpha-Hydroxyalprazolam, periplasmatic, no gene assigned.
- Alpha-Hydroxyalprazolam [extracellular space] ⇌ Alpha-Hydroxyalprazolam [periplasm]. Alpha-Hydroxyalprazolam diffusion extracellular to periplasm, no gene assigned.
- Desmethylalfentanil Glucuronide (AM14 Glucuronide) [extracellular space] ⇌ Desmethylalfentanil Glucuronide (AM14 Glucuronide) [periplasm]. Desmethylalfentanil Glucuronide (AM14 Glucuronide) diffusion extracellular to periplasm, no gene assigned.
- Desmethylalfentanil Glucuronide (AM14 Glucuronide) [periplasm] + H+ [periplasm] → Desmethylalfentanil Glucuronide (AM14 Glucuronide) [cytosol] + H+ [cytosol]. Glucuronate transport in via proton symport Desmethylalfentanil Glucuronide (AM14 Glucuronide), periplasmatic, no gene assigned.
- Desmethylalfentanil (AM14) [cytosol] → Desmethylalfentanil (AM14) [periplasm]. beta-glucuronidase reaction product export Desmethylalfentanil (AM14), periplasmatic, no gene assigned.
- Desmethylalfentanil (AM14) [extracellular space] ⇌ Desmethylalfentanil (AM14) [periplasm]. Desmethylalfentanil (AM14) diffusion extracellular to periplasm, no gene assigned.
- AM1c (cyclosporine) [cytosol] → AM1c (cyclosporine) [periplasm]. beta-glucuronidase reaction product export AM1c (cyclosporine), periplasmatic, no gene assigned.
- AM1c (cyclosporine) [extracellular space] ⇌ AM1c (cyclosporine) [periplasm]. AM1c (cyclosporine) diffusion extracellular to periplasm, no gene assigned.
- AM1c-glucuronide (cyclosporine) [extracellular space] ⇌ AM1c-glucuronide (cyclosporine) [periplasm]. AM1c-glucuronide (cyclosporine) diffusion extracellular to periplasm, no gene assigned.
- AM1c-glucuronide (cyclosporine) [periplasm] + H+ [periplasm] → AM1c-glucuronide (cyclosporine) [cytosol] + H+ [cytosol]. Glucuronate transport in via proton symport AM1c-glucuronide (cyclosporine), periplasmatic, no gene assigned.
- N-(4-Hydroxyphenyl)Propanamide Glucuronide (AM5 Glucuronide) [extracellular space] ⇌ N-(4-Hydroxyphenyl)Propanamide Glucuronide (AM5 Glucuronide) [periplasm]. N-(4-Hydroxyphenyl)Propanamide Glucuronide (AM5 Glucuronide) diffusion extracellular to periplasm, no gene assigned.
- N-(4-Hydroxyphenyl)Propanamide Glucuronide (AM5 Glucuronide) [periplasm] + H+ [periplasm] → N-(4-Hydroxyphenyl)Propanamide Glucuronide (AM5 Glucuronide) [cytosol] + H+ [cytosol]. Glucuronate transport in via proton symport N-(4-Hydroxyphenyl)Propanamide Glucuronide (AM5 Glucuronide), periplasmatic, no gene assigned.
- N-(4-Hydroxyphenyl)Propanamide (AM5) [cytosol] → N-(4-Hydroxyphenyl)Propanamide (AM5) [periplasm]. beta-glucuronidase reaction product export N-(4-Hydroxyphenyl)Propanamide (AM5), periplasmatic, no gene assigned.
- N-(4-Hydroxyphenyl)Propanamide (AM5) [extracellular space] ⇌ N-(4-Hydroxyphenyl)Propanamide (AM5) [periplasm]. N-(4-Hydroxyphenyl)Propanamide (AM5) diffusion extracellular to periplasm, no gene assigned.
- Desmethylnoralfentanil Glucuronide (AM6 Glucuronide) [extracellular space] ⇌ Desmethylnoralfentanil Glucuronide (AM6 Glucuronide) [periplasm]. Desmethylnoralfentanil Glucuronide (AM6 Glucuronide) diffusion extracellular to periplasm, no gene assigned.
- Desmethylnoralfentanil Glucuronide (AM6 Glucuronide) [periplasm] + H+ [periplasm] → Desmethylnoralfentanil Glucuronide (AM6 Glucuronide) [cytosol] + H+ [cytosol]. Glucuronate transport in via proton symport Desmethylnoralfentanil Glucuronide (AM6 Glucuronide), periplasmatic, no gene assigned.
- Desmethylnoralfentanil (AM6) [cytosol] → Desmethylnoralfentanil (AM6) [periplasm]. beta-glucuronidase reaction product export Desmethylnoralfentanil (AM6), periplasmatic, no gene assigned.
- Desmethylnoralfentanil (AM6) [extracellular space] ⇌ Desmethylnoralfentanil (AM6) [periplasm]. Desmethylnoralfentanil (AM6) diffusion extracellular to periplasm, no gene assigned.
- Carboxylamiodarone Glucuronide (M19) [extracellular space] ⇌ Carboxylamiodarone Glucuronide (M19) [periplasm]. Carboxylamiodarone Glucuronide (M19) diffusion extracellular to periplasm, no gene assigned.
- Carboxylamiodarone Glucuronide (M19) [periplasm] + H+ [periplasm] → Carboxylamiodarone Glucuronide (M19) [cytosol] + H+ [cytosol]. Glucuronate transport in via proton symport Carboxylamiodarone Glucuronide (M19), periplasmatic, no gene assigned.
- Carboxylamiodarone (M12) [cytosol] → Carboxylamiodarone (M12) [periplasm]. beta-glucuronidase reaction product export Carboxylamiodarone (M12), periplasmatic, no gene assigned.
- Carboxylamiodarone (M12) [extracellular space] ⇌ Carboxylamiodarone (M12) [periplasm]. Carboxylamiodarone (M12) diffusion extracellular to periplasm, no gene assigned.
- Amiodarone Glucuronide (M16) [extracellular space] ⇌ Amiodarone Glucuronide (M16) [periplasm]. Amiodarone Glucuronide (M16) diffusion extracellular to periplasm, no gene assigned.
- Amiodarone Glucuronide (M16) [periplasm] + H+ [periplasm] → Amiodarone Glucuronide (M16) [cytosol] + H+ [cytosol]. Glucuronate transport in via proton symport Amiodarone Glucuronide (M16), periplasmatic, no gene assigned.
- Amiodarone [cytosol] → Amiodarone [periplasm]. beta-glucuronidase reaction product export Amiodarone, periplasmatic, no gene assigned.
- Amiodarone [extracellular space] ⇌ Amiodarone [periplasm]. Amiodarone diffusion extracellular to periplasm, no gene assigned.
- Amantadine M6 Glucuronide [extracellular space] ⇌ Amantadine M6 Glucuronide [periplasm]. Amantadine M6 Glucuronide diffusion extracellular to periplasm, no gene assigned.
- Amantadine M6 Glucuronide [periplasm] + H+ [periplasm] → Amantadine M6 Glucuronide [cytosol] + H+ [cytosol]. Glucuronate transport in via proton symport Amantadine M6 Glucuronide, periplasmatic, no gene assigned.
- Oxidation Product Of M3 M6 [cytosol] → Oxidation Product Of M3 M6 [periplasm]. beta-glucuronidase reaction product export Oxidation Product Of M3 M6, periplasmatic, no gene assigned.
- Oxidation Product Of M3 M6 [extracellular space] ⇌ Oxidation Product Of M3 M6 [periplasm]. Oxidation Product Of M3 M6 diffusion extracellular to periplasm, no gene assigned.
- 4-Aminobenzoylglycine Glucuronide [extracellular space] ⇌ 4-Aminobenzoylglycine Glucuronide [periplasm]. 4-Aminobenzoylglycine Glucuronide diffusion extracellular to periplasm, no gene assigned.
- 4-Aminobenzoylglycine Glucuronide [periplasm] + H+ [periplasm] → 4-Aminobenzoylglycine Glucuronide [cytosol] + H+ [cytosol]. Glucuronate transport in via proton symport 4-Aminobenzoylglycine Glucuronide, periplasmatic, no gene assigned.
- 4-Aminobenzoylglycine [cytosol] → 4-Aminobenzoylglycine [periplasm]. beta-glucuronidase reaction product export 4-Aminobenzoylglycine, periplasmatic, no gene assigned.
- 4-Aminobenzoylglycine [extracellular space] ⇌ 4-Aminobenzoylglycine [periplasm]. 4-Aminobenzoylglycine diffusion extracellular to periplasm, no gene assigned.
- 7-Amino Nitrozepam [extracellular space] ⇌ 7-Amino Nitrozepam [periplasm]. 7-Amino Nitrozepam diffusion extracellular to periplasm, no gene assigned.
- L-arabinose [extracellular space] ⇌ L-arabinose [periplasm]. L-arabinose diffusion extracellular to periplasm, no gene assigned.
- L-arabinose [periplasm] + ATP [cytosol] + H2O [cytosol] → ADP [cytosol] + L-arabinose [cytosol] + H+ [cytosol] + phosphate [cytosol]. L-arabinose transport via ABC system, periplasmatic (EC 3.6.3.17), no gene assigned.
- Arbutin [extracellular space] ⇌ Arbutin [periplasm]. Arbutin diffusion extracellular to periplasm, no gene assigned.
- Arbutin [periplasm] + Phosphoenolpyruvate [cytosol] → Arbutin 6-phosphate [cytosol] + Pyruvate [cytosol]. arbutin transport via PEP:Pyr PTS, periplasmatic, no gene assigned.
- L-arginine [extracellular space] ⇌ L-arginine [periplasm]. L-arginine diffusion extracellular to periplasm, no gene assigned.
- L-arginine [periplasm] + Ornithine [cytosol] ⇌ L-arginine [cytosol] + Ornithine [periplasm]. Y+Lat2 Utilized Transport, periplasmatic, no gene assigned.
- ATP [cytosol] + H2O [cytosol] + Ornithine [periplasm] → ADP [cytosol] + H+ [cytosol] + Ornithine [cytosol] + phosphate [cytosol]. ornithine transport via ABC system, periplasmatic (EC 3.6.3.21), no gene assigned.
- Ornithine [cytosol] + Putrescine [periplasm] ⇌ Ornithine [periplasm] + Putrescine [cytosol]. putrescine/ornithine antiporter, periplasmatic, no gene assigned.
- Ornithine [extracellular space] ⇌ Ornithine [periplasm]. Ornithine diffusion extracellular to periplasm, no gene assigned.
- Putrescine [cytosol] → Putrescine [periplasm]. putrescine excretion (cytosol to extracellular), periplasmatic, no gene assigned.
- ATP [cytosol] + H2O [cytosol] + Putrescine [periplasm] → ADP [cytosol] + H+ [cytosol] + phosphate [cytosol] + Putrescine [cytosol]. Putrescine-ABC transport, periplasmatic (EC 3.6.3.31), no gene assigned.
- H+ [periplasm] + Putrescine [periplasm] → H+ [cytosol] + Putrescine [cytosol]. putrescine transport in via proton symport, periplasmatic, no gene assigned.
- Putrescine [extracellular space] ⇌ Putrescine [periplasm]. Putrescine diffusion extracellular to periplasm, no gene assigned.
- L-asparagine [extracellular space] ⇌ L-asparagine [periplasm]. L-asparagine diffusion extracellular to periplasm, no gene assigned.
- L-asparagine [periplasm] + H+ [periplasm] ⇌ L-asparagine [cytosol] + H+ [cytosol]. L-asparagine reversible transport via proton symport, periplasmatic, no gene assigned.
- arsenite [extracellular space] ⇌ arsenite [periplasm]. arsenite diffusion extracellular to periplasm, no gene assigned.
- arsenite [periplasm] ⇌ arsenite [cytosol]. arsenite transport via diffusion, periplasmatic, no gene assigned.
- arsenate [extracellular space] ⇌ arsenate [periplasm]. arsenate diffusion extracellular to periplasm, no gene assigned.
- arsenate [periplasm] ⇌ arsenate [cytosol]. Arsenate transport via permease, periplasmatic, no gene assigned.
- L-aspartate [extracellular space] ⇌ L-aspartate [periplasm]. L-aspartate diffusion extracellular to periplasm, no gene assigned.
- L-aspartate [periplasm] + ATP [cytosol] + H2O [cytosol] → ADP [cytosol] + L-aspartate [cytosol] + H+ [cytosol] + phosphate [cytosol]. L-aspartate transport via ABC system, periplasmatic (EC 3.6.3.21), no gene assigned.
- L-aspartate [periplasm] + 2 H+ [periplasm] → L-aspartate [cytosol] + 2 H+ [cytosol]. Aspartate transport via proton symport (2 H) irreversible, periplasmatic, no gene assigned.
- L-aspartate [periplasm] + 3 H+ [periplasm] → L-aspartate [cytosol] + 3 H+ [cytosol]. L-asparate transport via proton symport (3 H), periplasmatic, no gene assigned.
- atorvastatin-acid [cytosol] → atorvastatin-acid [periplasm]. beta-glucuronidase reaction product export atorvastatin-acid, periplasmatic, no gene assigned.
- atorvastatin-acid [extracellular space] ⇌ atorvastatin-acid [periplasm]. atorvastatin-acid diffusion extracellular to periplasm, no gene assigned.
- atorvastatin-acyl-glucuronide / G2 [extracellular space] ⇌ atorvastatin-acyl-glucuronide / G2 [periplasm]. atorvastatin-acyl-glucuronide / G2 diffusion extracellular to periplasm, no gene assigned.
- atorvastatin-acyl-glucuronide / G2 [periplasm] + H+ [periplasm] → atorvastatin-acyl-glucuronide / G2 [cytosol] + H+ [cytosol]. Glucuronate transport in via proton symport atorvastatin-acyl-glucuronide / G2, periplasmatic, no gene assigned.
- atorvastatin-ether-glucuronide -G1 [extracellular space] ⇌ atorvastatin-ether-glucuronide -G1 [periplasm]. atorvastatin-ether-glucuronide -G1 diffusion extracellular to periplasm, no gene assigned.
- atorvastatin-ether-glucuronide -G1 [periplasm] + H+ [periplasm] → atorvastatin-ether-glucuronide -G1 [cytosol] + H+ [cytosol]. Glucuronate transport in via proton symport atorvastatin-ether-glucuronide -G1, periplasmatic, no gene assigned.
- atorvastatin-lactone-ether-glucuronide / G3 [extracellular space] ⇌ atorvastatin-lactone-ether-glucuronide / G3 [periplasm]. atorvastatin-lactone-ether-glucuronide / G3 diffusion extracellular to periplasm, no gene assigned.
- atorvastatin-lactone-ether-glucuronide / G3 [periplasm] + H+ [periplasm] → atorvastatin-lactone-ether-glucuronide / G3 [cytosol] + H+ [cytosol]. Glucuronate transport in via proton symport atorvastatin-lactone-ether-glucuronide / G3, periplasmatic, no gene assigned.
- atorvastatin-lactone [cytosol] → atorvastatin-lactone [periplasm]. beta-glucuronidase reaction product export atorvastatin-lactone, periplasmatic, no gene assigned.
- atorvastatin-lactone [extracellular space] ⇌ atorvastatin-lactone [periplasm]. atorvastatin-lactone diffusion extracellular to periplasm, no gene assigned.
- Bis-(P-Hydroxy-Phenyl)-Pyridyl-2-Methane Glucuronide [extracellular space] ⇌ Bis-(P-Hydroxy-Phenyl)-Pyridyl-2-Methane Glucuronide [periplasm]. Bis-(P-Hydroxy-Phenyl)-Pyridyl-2-Methane Glucuronide diffusion extracellular to periplasm, no gene assigned.
- Bis-(P-Hydroxy-Phenyl)-Pyridyl-2-Methane Glucuronide [periplasm] + H+ [periplasm] → Bis-(P-Hydroxy-Phenyl)-Pyridyl-2-Methane Glucuronide [cytosol] + H+ [cytosol]. Glucuronate transport in via proton symport Bis-(P-Hydroxy-Phenyl)-Pyridyl-2-Methane Glucuronide, periplasmatic, no gene assigned.
- (Bis-(P-Hydroxyphenyl)-Pyridyl-2-Methane [cytosol] → (Bis-(P-Hydroxyphenyl)-Pyridyl-2-Methane [periplasm]. beta-glucuronidase reaction product export (Bis-(P-Hydroxyphenyl)-Pyridyl-2-Methane, periplasmatic, no gene assigned.
- (Bis-(P-Hydroxyphenyl)-Pyridyl-2-Methane [extracellular space] ⇌ (Bis-(P-Hydroxyphenyl)-Pyridyl-2-Methane [periplasm]. (Bis-(P-Hydroxyphenyl)-Pyridyl-2-Methane diffusion extracellular to periplasm, no gene assigned.
- BILR 355 [cytosol] → BILR 355 [periplasm]. beta-glucuronidase reaction product export BILR 355, periplasmatic, no gene assigned.
- BILR 355 [extracellular space] ⇌ BILR 355 [periplasm]. BILR 355 diffusion extracellular to periplasm, no gene assigned.
- BILR M10 [extracellular space] ⇌ BILR M10 [periplasm]. BILR M10 diffusion extracellular to periplasm, no gene assigned.
- BILR M10 [periplasm] + H+ [periplasm] → BILR M10 [cytosol] + H+ [cytosol]. Glucuronate transport in via proton symport BILR M10, periplasmatic, no gene assigned.
- BILR M12 [extracellular space] ⇌ BILR M12 [periplasm]. BILR M12 diffusion extracellular to periplasm, no gene assigned.
- BILR M12 [periplasm] + H+ [periplasm] → BILR M12 [cytosol] + H+ [cytosol]. Glucuronate transport in via proton symport BILR M12, periplasmatic, no gene assigned.
- BILR M14 [cytosol] → BILR M14 [periplasm]. beta-glucuronidase reaction product export BILR M14, periplasmatic, no gene assigned.
- BILR M14 [extracellular space] ⇌ BILR M14 [periplasm]. BILR M14 diffusion extracellular to periplasm, no gene assigned.
- BILR M15 [extracellular space] ⇌ BILR M15 [periplasm]. BILR M15 diffusion extracellular to periplasm, no gene assigned.
- BILR M15 [periplasm] + H+ [periplasm] → BILR M15 [cytosol] + H+ [cytosol]. Glucuronate transport in via proton symport BILR M15, periplasmatic, no gene assigned.
- BILR M16 [extracellular space] ⇌ BILR M16 [periplasm]. BILR M16 diffusion extracellular to periplasm, no gene assigned.
- BILR M16 [periplasm] + H+ [periplasm] → BILR M16 [cytosol] + H+ [cytosol]. Glucuronate transport in via proton symport BILR M16, periplasmatic, no gene assigned.
- BILR M7 [cytosol] → BILR M7 [periplasm]. beta-glucuronidase reaction product export BILR M7, periplasmatic, no gene assigned.
- BILR M7 [extracellular space] ⇌ BILR M7 [periplasm]. BILR M7 diffusion extracellular to periplasm, no gene assigned.
- Bosentan Glucuronide [extracellular space] ⇌ Bosentan Glucuronide [periplasm]. Bosentan Glucuronide diffusion extracellular to periplasm, no gene assigned.
- Bosentan Glucuronide [periplasm] + H+ [periplasm] → Bosentan Glucuronide [cytosol] + H+ [cytosol]. Glucuronate transport in via proton symport Bosentan Glucuronide, periplasmatic, no gene assigned.
- Bosentan [cytosol] → Bosentan [periplasm]. beta-glucuronidase reaction product export Bosentan, periplasmatic, no gene assigned.
- Bosentan [extracellular space] ⇌ Bosentan [periplasm]. Bosentan diffusion extracellular to periplasm, no gene assigned.
- Biotin [extracellular space] ⇌ Biotin [periplasm]. Biotin diffusion extracellular to periplasm, no gene assigned.
- Biotin [periplasm] ⇌ Biotin [cytosol]. Biotin uptake via permease (reversible), periplasmatic, no gene assigned.
- butanesulfonate [extracellular space] ⇌ butanesulfonate [periplasm]. butanesulfonate diffusion extracellular to periplasm, no gene assigned.
- ATP [cytosol] + butanesulfonate [periplasm] + H2O [cytosol] → ADP [cytosol] + butanesulfonate [cytosol] + H+ [cytosol] + phosphate [cytosol]. butanesulfonate transport via ABC system, periplasmatic, no gene assigned.
- Butyrate [extracellular space] ⇌ Butyrate [periplasm]. butyrate diffusion extracellular to periplasm, no gene assigned.
- Butyrate [periplasm] + H+ [periplasm] → Butyrate [cytosol] + H+ [cytosol]. Butyrate transport via proton symport, periplasmatic, no gene assigned.
- Benzoic Acid Glucuronide [extracellular space] ⇌ Benzoic Acid Glucuronide [periplasm]. Benzoic Acid Glucuronide diffusion extracellular to periplasm, no gene assigned.
- Benzoic Acid Glucuronide [periplasm] + H+ [periplasm] → Benzoic Acid Glucuronide [cytosol] + H+ [cytosol]. Glucuronate transport in via proton symport Benzoic Acid Glucuronide, periplasmatic, no gene assigned.
- benzoate [cytosol] → benzoate [periplasm]. beta-glucuronidase reaction product export Benzoate, periplasmatic, no gene assigned.
- benzoate [extracellular space] ⇌ benzoate [periplasm]. benzoate diffusion extracellular to periplasm, no gene assigned.
- chenodeoxycholate [extracellular space] ⇌ chenodeoxycholate [periplasm]. chenodeoxycholate diffusion extracellular to periplasm, no gene assigned.
- chenodeoxycholate [periplasm] + H+ [periplasm] ⇌ chenodeoxycholate [cytosol] + H+ [cytosol]. Bile acid transport, chenodeoxycholate, periplasmatic, no gene assigned.
- calcium(2+) [extracellular space] ⇌ calcium(2+) [periplasm]. calcium(2+) diffusion extracellular to periplasm (EC 3.6.3.8), no gene assigned.
- calcium(2+) [periplasm] + H+ [cytosol] → calcium(2+) [cytosol] + H+ [periplasm]. Calcium transport via proton antiport, irreversible, periplasmatic, no gene assigned.
- S-carboxy ibuprofen glucuronide [extracellular space] ⇌ S-carboxy ibuprofen glucuronide [periplasm]. S-carboxy ibuprofen glucuronide diffusion extracellular to periplasm, no gene assigned.
- S-carboxy ibuprofen glucuronide [periplasm] + H+ [periplasm] → S-carboxy ibuprofen glucuronide [cytosol] + H+ [cytosol]. Glucuronate transport in via proton symport (in),S-carboxy ibuprofen glucuronide, periplasmatic, no gene assigned.
- S-carboxy ibuprofen [cytosol] → S-carboxy ibuprofen [periplasm]. beta-glucuronidase reaction product export,S-carboxy ibuprofen, periplasmatic, no gene assigned.
- S-carboxy ibuprofen [extracellular space] ⇌ S-carboxy ibuprofen [periplasm]. S-carboxy ibuprofen diffusion extracellular to periplasm, no gene assigned.
- Cob(I)alamin [extracellular space] ⇌ Cob(I)alamin [periplasm]. Cob(I)alamin diffusion extracellular to periplasm, no gene assigned.
- ATP [cytosol] + Cob(I)alamin [periplasm] + H2O [cytosol] → ADP [cytosol] + Cob(I)alamin [cytosol] + H+ [cytosol] + phosphate [cytosol]. Cob(1)alamin transport via ABC system, periplasmatic (EC 3.6.3.33), no gene assigned.
- Cob(I)alamin [cytosol] → Cob(I)alamin [periplasm]. Cobalamin secretion, periplasmatic, no gene assigned.
- Cob(II)alamin [extracellular space] ⇌ Cob(II)alamin [periplasm]. Cob(II)alamin diffusion extracellular to periplasm, no gene assigned.
- ATP [cytosol] + Cob(II)alamin [periplasm] + H2O [cytosol] → ADP [cytosol] + Cob(II)alamin [cytosol] + H+ [cytosol] + phosphate [cytosol]. Cob(II)alamin transport via ABC system, periplasmatic, no gene assigned.
- Carbamazepine Glucuronide [extracellular space] ⇌ Carbamazepine Glucuronide [periplasm]. Carbamazepine Glucuronide diffusion extracellular to periplasm, no gene assigned.
- Carbamazepine Glucuronide [periplasm] + H+ [periplasm] → Carbamazepine Glucuronide [cytosol] + H+ [cytosol]. Glucuronate transport in via proton symport Carbamazepine Glucuronide, periplasmatic, no gene assigned.
- Carbamazepine [cytosol] → Carbamazepine [periplasm]. beta-glucuronidase reaction product export Carbamazepine, periplasmatic, no gene assigned.
- Carbamazepine [extracellular space] ⇌ Carbamazepine [periplasm]. Carbamazepine diffusion extracellular to periplasm, no gene assigned.
- ATP [cytosol] + Cadmium [cytosol] + H2O [cytosol] → ADP [cytosol] + Cadmium [periplasm] + H+ [cytosol] + phosphate [cytosol]. cadmium transport out via ABC system, periplasmatic, no gene assigned.
- Cadmium [extracellular space] ⇌ Cadmium [periplasm]. Cadmium diffusion extracellular to periplasm, no gene assigned.
- CD6168 Glucuronide [extracellular space] ⇌ CD6168 Glucuronide [periplasm]. CD6168 Glucuronide diffusion extracellular to periplasm, no gene assigned.
- CD6168 Glucuronide [periplasm] + H+ [periplasm] → CD6168 Glucuronide [cytosol] + H+ [cytosol]. Glucuronate transport in via proton symport CD6168 Glucuronide, periplasmatic, no gene assigned.
- CD6168 [cytosol] → CD6168 [periplasm]. beta-glucuronidase reaction product export CD6168, periplasmatic, no gene assigned.
- CD6168 [extracellular space] ⇌ CD6168 [periplasm]. CD6168 diffusion extracellular to periplasm, no gene assigned.
- L-cysteinylglycine [extracellular space] ⇌ L-cysteinylglycine [periplasm]. L-cysteinylglycine diffusion extracellular to periplasm, no gene assigned.
- ATP [cytosol] + L-cysteinylglycine [periplasm] + H2O [cytosol] → ADP [cytosol] + L-cysteinylglycine [cytosol] + H+ [cytosol] + phosphate [cytosol]. L-cysteinylglycine transport via ABC system, periplasmatic, no gene assigned.
- Chloramphenicol 3-Glucuronide [extracellular space] ⇌ Chloramphenicol 3-Glucuronide [periplasm]. Chloramphenicol 3-Glucuronide diffusion extracellular to periplasm, no gene assigned.
- Chloramphenicol 3-Glucuronide [periplasm] + H+ [periplasm] → Chloramphenicol 3-Glucuronide [cytosol] + H+ [cytosol]. Glucuronate transport in via proton symport Chloramphenicol 3-Glucuronide, periplasmatic, no gene assigned.
- Chloramphenicol [cytosol] → Chloramphenicol [periplasm]. beta-glucuronidase reaction product export Chloramphenicol, periplasmatic, no gene assigned.
- Chloramphenicol [extracellular space] ⇌ Chloramphenicol [periplasm]. Chloramphenicol diffusion extracellular to periplasm, no gene assigned.
- Cholate [extracellular space] ⇌ Cholate [periplasm]. Cholate diffusion extracellular to periplasm, no gene assigned.
- Cholate [periplasm] + H+ [periplasm] ⇌ Cholate [cytosol] + H+ [cytosol]. Bile acid transport, cholate, periplasmatic, no gene assigned.
- Choline [extracellular space] ⇌ Choline [periplasm]. Choline diffusion extracellular to periplasm, no gene assigned.
- Choline [periplasm] + H+ [periplasm] ⇌ Choline [cytosol] + H+ [cytosol]. choline transport via proton symport, reversible, periplasmatic, no gene assigned.
- Citrate [extracellular space] ⇌ Citrate [periplasm]. Citrate diffusion extracellular to periplasm, no gene assigned.
- Citrate [periplasm] + Succinate [cytosol] ⇌ Citrate [cytosol] + Succinate [periplasm]. Citrate transport via succinate antiport, periplasmatic, no gene assigned.
- 2 H+ [periplasm] + Succinate [periplasm] → 2 H+ [cytosol] + Succinate [cytosol]. succinate transport via proton symport (2 H), periplasmatic, no gene assigned.
- Succinate [cytosol] ⇌ Succinate [periplasm]. Succinate transport via diffusion, periplasmatic, no gene assigned.
- 3 H+ [periplasm] + Succinate [periplasm] → 3 H+ [cytosol] + Succinate [cytosol]. Succintate transport via proton symport (3 H), periplasmatic, no gene assigned.
- Succinate [extracellular space] ⇌ Succinate [periplasm]. Succinate diffusion extracellular to periplasm, no gene assigned.
- ATP [cytosol] + 2 Citrate [periplasm] + Fe3+ [periplasm] + H2O [cytosol] → ADP [cytosol] + 2 Citrate [cytosol] + Fe3+ [cytosol] + H+ [cytosol] + phosphate [cytosol]. iron (III) dicitrate transport via ABC system, periplasmatic, no gene assigned.
- Carboxycelecoxib Glucuronide [extracellular space] ⇌ Carboxycelecoxib Glucuronide [periplasm]. Carboxycelecoxib Glucuronide diffusion extracellular to periplasm, no gene assigned.
- Carboxycelecoxib Glucuronide [periplasm] + H+ [periplasm] → Carboxycelecoxib Glucuronide [cytosol] + H+ [cytosol]. Glucuronate transport in via proton symport Carboxycelecoxib Glucuronide, periplasmatic, no gene assigned.
- Carboxycelecoxib [cytosol] → Carboxycelecoxib [periplasm]. beta-glucuronidase reaction product export Carboxycelecoxib, periplasmatic, no gene assigned.
- Carboxycelecoxib [extracellular space] ⇌ Carboxycelecoxib [periplasm]. Carboxycelecoxib diffusion extracellular to periplasm, no gene assigned.
- Celecoxib Glucuronide [extracellular space] ⇌ Celecoxib Glucuronide [periplasm]. Celecoxib Glucuronide diffusion extracellular to periplasm, no gene assigned.
- Celecoxib Glucuronide [periplasm] + H+ [periplasm] → Celecoxib Glucuronide [cytosol] + H+ [cytosol]. Glucuronate transport in via proton symport Celecoxib Glucuronide, periplasmatic, no gene assigned.
- Celecoxib [cytosol] → Celecoxib [periplasm]. beta-glucuronidase reaction product export Celecoxib, periplasmatic, no gene assigned.
- Celecoxib [extracellular space] ⇌ Celecoxib [periplasm]. Celecoxib diffusion extracellular to periplasm, no gene assigned.
- Clopidogrel Carboxylic Acid [cytosol] → Clopidogrel Carboxylic Acid [periplasm]. beta-glucuronidase reaction product export Clopidogrel Carboxylic Acid, periplasmatic, no gene assigned.
- Clopidogrel Carboxylic Acid [extracellular space] ⇌ Clopidogrel Carboxylic Acid [periplasm]. Clopidogrel Carboxylic Acid diffusion extracellular to periplasm, no gene assigned.
- Clopidogrel Acyl-Beta-D-Glucuronide [extracellular space] ⇌ Clopidogrel Acyl-Beta-D-Glucuronide [periplasm]. Clopidogrel Acyl-Beta-D-Glucuronide diffusion extracellular to periplasm, no gene assigned.
- Clopidogrel Acyl-Beta-D-Glucuronide [periplasm] + H+ [periplasm] → Clopidogrel Acyl-Beta-D-Glucuronide [cytosol] + H+ [cytosol]. Glucuronate transport in via proton symport Clopidogrel Acyl-Beta-D-Glucuronide, periplasmatic, no gene assigned.
- Chloride [extracellular space] ⇌ Chloride [periplasm]. Chloride diffusion extracellular to periplasm, no gene assigned.
- Chloride [periplasm] ⇌ Chloride [cytosol]. Major Facilitator(MFS) TCDB:2.A.1.14.6, periplasmatic, no gene assigned.
- CO2 [extracellular space] ⇌ CO2 [periplasm]. carbon dioxide diffusion extracellular to periplasm, no gene assigned.
- CO2 [periplasm] ⇌ CO2 [cytosol]. CO2 Transporter via Diffusion, periplasmatic, no gene assigned.
- Co2+ [extracellular space] ⇌ Co2+ [periplasm]. Co2+ diffusion extracellular to periplasm, no gene assigned.
- Co2+ [cytosol] ⇌ Co2+ [periplasm]. cobalt transport in/out via permease (no H+), periplasmatic, no gene assigned.
- L-Carnitine [extracellular space] ⇌ L-Carnitine [periplasm]. L-Carnitine diffusion extracellular to periplasm, no gene assigned.
- L-Carnitine [periplasm] + gamma-butyrobetaine [cytosol] ⇌ L-Carnitine [cytosol] + gamma-butyrobetaine [periplasm]. Carnitine/butyrobetaine antiporter, periplasmatic, no gene assigned.
- gamma-butyrobetaine [extracellular space] ⇌ gamma-butyrobetaine [periplasm]. gamma-butyrobetaine diffusion extracellular to periplasm, no gene assigned.
- cerivastatin-M1 [cytosol] → cerivastatin-M1 [periplasm]. beta-glucuronidase reaction product export cerivastatin-M1, periplasmatic, no gene assigned.
- cerivastatin-M1 [extracellular space] ⇌ cerivastatin-M1 [periplasm]. cerivastatin-M1 diffusion extracellular to periplasm, no gene assigned.
- cerivastatin-M23 [cytosol] → cerivastatin-M23 [periplasm]. beta-glucuronidase reaction product export cerivastatin-M23, periplasmatic, no gene assigned.
- cerivastatin-M23 [extracellular space] ⇌ cerivastatin-M23 [periplasm]. cerivastatin-M23 diffusion extracellular to periplasm, no gene assigned.
- crotonobetaine [extracellular space] ⇌ crotonobetaine [periplasm]. crotonobetaine diffusion extracellular to periplasm, no gene assigned.
- crotonobetaine [cytosol] → crotonobetaine [periplasm]. Crotonobetaine transport, periplasmatic, no gene assigned.

Subsystem: Transport, periplasmatic